One subsystem of blankName (bsc-life/mteapy), a genome-scale metabolic model of Homo sapiens: 94 reactions and 94 genes.

- 3alpha,7alpha,12alpha-trihydroxy-5beta-cholest-24-enoyl-CoA + H2O → (24R,25R)3alpha,7alpha,12alpha,24-tetrahydroxy-5beta-cholestanoyl-CoA in the mitochondria. (24R,25R)-3alpha,7alpha,12alpha,24-tetrahydroxy-5beta-cholestanoyl-CoA hydro-lyase [(24E)-3alpha,7alpha,12alpha-trihydroxy-5beta-cholest-24-enoyl-CoA-forming] (EC 4.2.1.107), encoded by ACAA1 and EHHADH and HSD17B4. PMID 10709654. Rhea 18933; KEGG R04813.
- (24R,25R)3alpha,7alpha,12alpha,24-tetrahydroxy-5beta-cholestanoyl-CoA + NAD+ ⇌ 3alpha,7alpha,12alpha-trihydroxy-5beta-24-oxocholestanoyl-CoA + H+ + NADH in the mitochondria. (24R,25R)-3alpha,7alpha,12alpha,24-tetrahydroxy-5beta-cholestanoyl-CoA:NAD+ oxidoreductase (EC 1.1.1.35, 1.1.1.211), encoded by HSD17B10 and HADHA and HADH. PMID 10709654. KEGG R04812.
- cholesterol-sulfate + H2O → cholesterol + H+ + sulfate in the cytosol. Cholesterol-sulfate sulfohydrolase (EC 3.1.6.2), encoded by STS. PMID 1606923, 10049998. KEGG R08941; MetaNetX MNXR104607, MNXR112432.
- cholesterol + STAR → cholesterol-STAR in the cytosol. MAR01924, encoded by STARD7 or STARD8 or STARD13 or STAR or STARD9 or STARD4 or STARD5 or STARD6 or STARD10. PMID 15897605.
- cholesterol + 2 H+ + O2 + 2 reduced adrenal ferredoxin → 20-hydroxycholesterol + H2O + 2 oxidized adrenal ferredoxin in the cytosol. Cholesterol:oxygen oxidoreductase (side-chain-cleaving) (EC 1.14.15.6), encoded by CYP11A1. KEGG R01454; MetaNetX MNXR107003.
- 20-hydroxycholesterol + H+ + NADPH + O2 → 17alpha,20alpha-dihydroxycholesterol + H2O + NADP+ in the cytosol. 20alpha-hydroxycholesterol,NADPH-hemoprotein reductase:oxygen oxidoreductase (17alpha-hydroxylating) (EC 1.14.99.9), encoded by CYP17A1. KEGG R04853; MetaNetX MNXR109166.
- 17alpha,20alpha-dihydroxycholesterol + 4 H+ + 2 O2 + 4 reduced adrenal ferredoxin → 17alpha-hydroxypregnenolone + 3 H2O + isocaproic-aldehyde + 4 oxidized adrenal ferredoxin in the cytosol. 17alpha,20alpha-Dihydroxycholesterol:oxygen oxidoreductase (side-chain-cleaving) (EC 1.14.15.6), encoded by CYP11A1. KEGG R04676; MetaNetX MNXR109039.
- 17alpha-hydroxypregnenolone + H+ + NADPH + O2 → 17alpha,21-dihydroxypregnenolone + H2O + NADP+ in the cytosol. 17alpha-hydroxypregnenolone,NADPH-hemoprotein reductase:oxygen oxidoreductase (21-hydroxylating) (EC 1.14.99.10), encoded by CYP21A2. KEGG R04675; MetaNetX MNXR109038.
- 17alpha,21-dihydroxypregnenolone + NAD+ → 11-deoxycortisol + H+ + NADH in the cytosol. 11-Deoxycortisol delta5-delat4-isomerase (EC 1.1.1.145, 5.3.3.1), encoded by HSD3B1 or HSD3B2. KEGG R04849; MetaNetX MNXR109163.
- 17alpha,21-dihydroxypregnenolone + 2 H+ + O2 + 2 reduced ferredoxin → 11beta,17alpha,21-trihydroxypregnenolone + H2O + 2 oxidized ferredoxin in the cytosol. 17alpha,21-dihydroxypregnenolone:oxygen oxidoreductase (11-hydroxylating) (EC 1.14.15.4), encoded by CYP11B1 or CYP11B2. KEGG R04850; MetaNetX MNXR109164.
- 11beta,17alpha,21-trihydroxypregnenolone + NAD+ → cortisol + H+ + NADH in the cytosol. Cortisol delta5-delat4-isomerase (EC 1.1.1.145, 5.3.3.1), encoded by HSD3B1 or HSD3B2. KEGG R02840; MetaNetX MNXR107768.
- cortisol + H2O + NADP+ → 21-deoxycortisol + H+ + NADPH + O2 in the cytosol. 21-deoxycortisol,NADPH-hemoprotein reductase:oxygen oxidoreductase (21-hydroxylating) (EC 1.14.99.10), encoded by CYP21A2. KEGG R02838; MetaNetX MNXR107766.
- 21-deoxycortisol + H2O + NADP+ → 11beta-hydroxyprogesterone + H+ + NADPH + O2 in the cytosol. 11beta-hydroxyprogesterone,NADPH-hemoprotein reductase:oxygen oxidoreductase (17alpha-hydroxylating) (EC 1.14.99.9), encoded by CYP17A1. KEGG R04852; MetaNetX MNXR109165.
- 11beta-hydroxyprogesterone + H+ + NADPH + O2 → corticosterone + H2O + NADP+ in the cytosol. 11beta-hydroxyprogesterone,NADPH-hemoprotein reductase:oxygen oxidoreductase (21-hydroxylating) (EC 1.14.99.10), encoded by CYP21A2. KEGG R03849; MetaNetX MNXR108474.
- 17alpha-hydroxypregnenolone + NAD+ → 17alpha-hydroxyprogesterone + H+ + NADH in the cytosol. 17alpha-Hydroxypregnenolone:NAD+ 3-oxidoreductase (EC 5.3.3.1), encoded by HSD3B1 or HSD3B2. KEGG R03327; MetaNetX MNXR100728.
- 17alpha-hydroxyprogesterone + H+ + NADPH + O2 → 21-deoxycortisol + H2O + NADP+ in the cytosol. steroid,reduced-adrenal-ferredoxin:oxygen oxidoreductase (11-hydroxylating) (EC 1.14.15.4), encoded by CYP11B1 or CYP11B2. KEGG R03329; MetaNetX MNXR108097.
- H+ + isocaproic-aldehyde + NADPH → 4-methylpentan-1-ol + NADP+ in the cytosol. MAR01931 (EC 1.1.1.21), encoded by AKR1B1 or AKR1B10. PMID 8645003. Rhea 58438, 58436; MetaNetX MNXR124244.
- 20-hydroxycholesterol + 2 H+ + O2 + 2 reduced adrenal ferredoxin → 20alpha,22beta dihydroxycholesterol + H2O + 2 oxidized adrenal ferredoxin in the cytosol. 20alpha-Hydroxycholesterol:oxygen oxidoreductase (side-chain-cleaving) (EC 1.14.15.6), encoded by CYP11A1. KEGG R04854; MetaNetX MNXR109167.
- cholesterol-STAR → cholesterol + STAR in the mitochondria. MAR01926, no gene assigned. PMID 16973755.
- cholesterol + H+ + NADPH + O2 → 22beta-hydroxycholesterol + H2O + NADP+ in the mitochondria. MAR01927 (EC 1.14.13.-), encoded by COQ6 or CYP2E1 or CYP4V2. PMID 9578606, 3024157. Rhea 34335; KEGG R02723; MetaNetX MNXR107692, MNXR124738.
- 22beta-hydroxycholesterol + H+ + NADPH + O2 → 20alpha,22beta dihydroxycholesterol + H2O + NADP+ in the mitochondria. 22beta-Hydroxycholesterol:oxygen oxidoreductase (side-chain-cleaving) (EC 1.14.15.16), encoded by CYP11A1. PMID 3024157, 9578606. Rhea 34339; KEGG R04855; MetaNetX MNXR109168, MNXR124740.
- 20alpha,22beta dihydroxycholesterol + H+ + NADPH + O2 → 2 H2O + isocaproic-aldehyde + NADP+ + pregnenolone in the mitochondria. 20alpha,22beta-Dihydroxycholesterol,ferredoxin:oxygen oxidoreductase (side-chain-cleaving) (EC 1.14.15.16), encoded by CYP11A1. PMID 9578606, 3024157. Rhea 34343; KEGG R03933; MetaNetX MNXR108536.
- cholesterol + H+ + NADPH + 2 O2 → 2 H2O + isocaproic-aldehyde + NADP+ + pregnenolone in the mitochondria. MAR07935 (EC 1.14.15.6), encoded by CYP11A1. MetaNetX MNXR102249.
- H+ + NADPH + O2 + pregnenolone → 21-hydroxypregnenolone + H2O + NADP+ in the cytosol. Formation of 21-hydroxypregnenolone (EC 1.14.99.10), encoded by CYP21A2. KEGG R03784; MetaNetX MNXR108421.
- 21-hydroxypregnenolone + NAD+ → 11-deoxycorticosterone + H+ + NADH in the cytosol. Formation of 11-deoxycorticosterone (EC 1.1.1.145, 5.3.3.1), encoded by HSD3B1 or HSD3B2. KEGG R04163; MetaNetX MNXR108701.
- 11-deoxycorticosterone + 2 H+ + O2 + 2 reduced ferredoxin → corticosterone + H2O + 2 oxidized ferredoxin in the cytosol. 11-deoxycorticosterone,reduced ferredoxin:oxygen oxidoreductase (11-hydroxylating) (EC 1.14.15.4), encoded by CYP11B1 or CYP11B2. KEGG R03851; MetaNetX MNXR108476.
- H+ + NADPH + O2 + pregnenolone → 7alpha-hydroxypregnenolone + H2O + NADP+ in the cytosol. pregnenolone,NADPH:oxygen oxidoreductase (7alpha-hydroxylating) (EC 1.14.13.100), encoded by CYP7B1. KEGG R08943; MetaNetX MNXR112434.
- 3alpha-hydroxy-5alpha-pregnan-20-one + NADP+ ⇌ 5alpha-pregnane-3,20-dione + H+ + NADPH in the cytosol. 3alpha-hydroxy-5alpha-pregnan-20-one:NADP+ 3-oxidoreductase (A-specific) (EC 1.1.1.213), encoded by AKR1C2 or AKR1C1 or AKR1C3 or AKR1C4. KEGG R08957; MetaNetX MNXR110839.
- 5alpha-pregnane-3,20-dione + NADP+ ⇌ H+ + NADPH + progesterone in the cytosol. 5alpha-pregnane-3,20-dione:NADP+ delta4-oxidoreductase (EC 1.3.1.30), encoded by SRD5A3 or SRD5A1 or SRD5A2. Rhea 21955, 21952; KEGG R02208; MetaNetX MNXR107374.
- H+ + NADPH + O2 + progesterone → 11beta-hydroxyprogesterone + H2O + NADP+ in the cytosol. progesterone,reduced ferredoxin:oxygen oxidoreductase (11-hydroxylating) (EC 1.14.15.4), encoded by CYP11B1 or CYP11B2. KEGG R02218; MetaNetX MNXR107383.
- H+ + NADPH + O2 + progesterone → 11-deoxycorticosterone + H2O + NADP+ in the cytosol. MAR02007 (EC 1.14.99.10), encoded by CYP21A2. PMID 3487786, 3038528. MetaNetX MNXR123737.
- H+ + NADPH + progesterone → 20alpha-hydroxy-4-pregnen-3-one + NADP+ in the cytosol. 20alpha-Hydroxy-4-pregnen-3-one:NADP+ 20-oxidoreductase, encoded by AKR1C1. KEGG R02209; MetaNetX MNXR95667.
- 20alpha-hydroxy-4-pregnen-3-one + NAD+ → H+ + NADH + progesterone in the cytosol. 20alpha-Hydroxy-4-pregnen-3-one:NAD+ 20-oxidoreductase, encoded by AKR1C1. PMID 11013348, 6935192, 10557352, 8172618. KEGG R02207.
- 5alpha-pregnane-3,20-dione + H+ + NADH ⇌ allopregnanolone + NAD+ in the cytosol. MAR02004 (EC 1.1.1.50), encoded by AKR1C4. PMID 12416991. MetaNetX MNXR103630.
- allopregnanolone + H+ + NADH + O2 → 21-hydroxyallopregnanolone + H2O + NAD+ in the cytosol. MAR02005 (EC 1.14.99.10), encoded by CYP21A2. PMID 12376740. MetaNetX MNXR103631.
- 11-deoxycorticosterone + H+ + NADPH + O2 → corticosterone + H2O + NADP+ in the mitochondria. MAR02009 (EC 1.14.15.4), encoded by CYP11B1 or CYP11B2. PMID 2592361, 1741400. MetaNetX MNXR124770.
- corticosterone + H+ + NADPH + O2 → 18-hydroxycorticosterone + H2O + NADP+ in the mitochondria. MAR02010 (EC 1.14.15.5), encoded by CYP11B2. PMID 2592361, 2256920. MetaNetX MNXR124768.
- 18-hydroxycorticosterone + H+ + NADPH + O2 → aldosterone + 2 H2O + NADP+ in the mitochondria. MAR02011 (EC 1.14.15.5), encoded by CYP11B2. PMID 2592361, 2256920. MetaNetX MNXR124766.
- bilirubin + 2 UDP-glucuronate → bilirubin-bisglucuronoside + 2 UDP in the endoplasmic reticulum. UDPglucuronate beta-D-glucuronosyltransferase(acceptor-unspecific) (EC 2.4.1.17), encoded by UGT2B10 or UGT2A3 or UGT2B28 or UGT3A1 or UGT2B4 or UGT1A6 or UGT3A2 or UGT2B7 or UGT2A1 or UGT2B15 or UGT2B17 or UGT2B11 or UGT1A5 or UGT1A9 or UGT1A1 or UGT1A8 or UGT1A10 or UGT1A3 or UGT1A7 or UGT1A4. PMID 10575553, 12920162, 16399341. KEGG R02389; MetaNetX MNXR105097, MNXR107483.
- iodine + tyrosine → 3-iodo-L-tyrosine + H+ + hydroiodic acid in the cytosol. MAR06793 (EC 1.11.1.8), encoded by TPO. KEGG R03539; MetaNetX MNXR108236.
- 3-iodo-L-tyrosine + iodine → 3,5-diiodo-L-tyrosine + H+ + hydroiodic acid in the cytosol. MAR06794 (EC 1.11.1.8), encoded by TPO. KEGG R03973; MetaNetX MNXR108561.
- 2 3,5-diiodo-L-tyrosine + H2O2 → dehydroalanine + 2 H2O + thyroxine in the cytosol. MAR06795 (EC 1.11.1.8), encoded by TPO. KEGG R03208; MetaNetX MNXR108021.
- 3,5-diiodo-L-tyrosine + 3-iodo-L-tyrosine + H2O2 → dehydroalanine + 2 H2O + triiodothyronine in the cytosol. MAR06796 (EC 1.11.1.8), encoded by TPO.
- NAD+ + pregnenolone → H+ + NADH + progesterone in the cytosol. Pregnenolone:NAD+ 3-oxidoreductase (EC 5.3.3.1), encoded by HSD3B1 or HSD3B2. KEGG R02216; MetaNetX MNXR100726.
- 11-deoxycorticosterone + H+ + NADPH + 2 O2 → aldosterone + 2 H2O + NADP+ in the mitochondria. MAR07934 (EC 1.14.15.5), encoded by CYP11B2. MetaNetX MNXR102252.
- cortisone + H+ + NADPH ⇌ cortisol + NADP+ in the endoplasmic reticulum. Cortisol:NADP+ 11-oxidoreductase (EC 1.1.1.146), encoded by HSD11B1. Rhea 68616; KEGG R02836; MetaNetX MNXR100713.
- cortisone + H+ + NADH ⇌ cortisol + NAD+ in the endoplasmic reticulum. Cortisol:NAD+ 11-oxidoreductase (EC 1.1.1.-), encoded by HSD11B2. Rhea 50211, 50208; KEGG R02834; MetaNetX MNXR100714.
- cortisol + H+ + NADPH → 11beta-hydroxyandrost-4-ene-3,17-dione + acetaldehyde + H2O + NADP+ in the endoplasmic reticulum. MAR03257 (EC 2.3.1.65), encoded by CYP17A1. PMID 10049998. MetaNetX MNXR103724.
- estrone 3-sulfate + H2O → estrone + H+ + sulfate in the endoplasmic reticulum. Estrone 3-sulfate sulfohydrolase (EC 3.1.6.2), encoded by STS. Rhea 31056, 31055; KEGG R03980; MetaNetX MNXR104606.
- estrone + UDP-glucuronate → estrone-glucuronide + UDP in the endoplasmic reticulum. UDPglucuronate beta-D-glucuronosyltransferase(acceptor-unspecific) (EC 2.4.1.17), encoded by UGT1A1 or UGT1A8 or UGT1A10. KEGG R02358; MetaNetX MNXR105096.
- estrone + H+ + NADH → estradiol-17beta + NAD+ in the endoplasmic reticulum. Estradiol-17beta:NAD+ 17-oxidoreductase (EC 1.1.1.62, 1.1.1.64), encoded by HSD17B6 or HSD17B2 or HSD17B1 or HSD17B7 or HSD17B12 or HSD17B11 or HSD17B8. Rhea 24612; KEGG R02352; MetaNetX MNXR100722.
- estradiol-17beta + UDP-glucuronate → estradiol-17beta 3-glucuronide + UDP in the endoplasmic reticulum. UDPglucuronate beta-D-glucuronosyltransferase(acceptor-unspecific) (EC 2.4.1.17), encoded by UGT2B10 or UGT2A3 or UGT2B28 or UGT3A1 or UGT2B4 or UGT1A6 or UGT3A2 or UGT2B7 or UGT2A1 or UGT2B15 or UGT2B17 or UGT2B11 or UGT1A5 or UGT1A9 or UGT1A1 or UGT1A8 or UGT1A10 or UGT1A3 or UGT1A7 or UGT1A4. KEGG R03091; MetaNetX MNXR105102, MNXR107942.
- estradiol-17beta + H+ + NADPH + O2 → estriol + H2O + NADP+ in the endoplasmic reticulum. ESTRr, no gene assigned.
- estriol + UDP-glucuronate → 16-glucuronide-estriol + UDP in the endoplasmic reticulum. UDPglucuronate beta-D-glucuronosyltransferase(acceptor-unspecific) (EC 2.4.1.17), encoded by UGT2B28 or UGT2B4 or UGT1A1 or UGT1A8 or UGT1A10. KEGG R04683; MetaNetX MNXR105104.
- estrone + H+ + NADPH → estradiol-17beta + NADP+ in the endoplasmic reticulum. 17-beta-estradiol 17-dehydrogenase (EC 1.1.1.62), encoded by HSD17B6 or HSD17B2 or HSD17B1 or HSD17B7 or HSD17B12 or HSD17B11 or HSD17B8. PMID 19027824. Rhea 24618, 24616; KEGG R02353; MetaNetX MNXR100715.
- H2O + 17alpha-hydroxypregnenolone sulfate ⇌ 17alpha-hydroxypregnenolone + H+ + sulfate in the endoplasmic reticulum. Steryl-Sulfatase (EC 3.1.6.2), encoded by STS. PMID 10049998, 1606923.
- 17alpha-hydroxypregnenolone + H+ + NADPH + 0.5 O2 → acetaldehyde + dehydroepiandrosterone + H2O + NADP+ in the endoplasmic reticulum. MAR07936 (EC 1.14.99.9), encoded by CYP17A1. MetaNetX MNXR102254.
- dehydroepiandrosterone + NAD+ → 4-androstene-3,17-dione + H+ + NADH in the endoplasmic reticulum. 3beta-Hydroxyandrost-5-en-17-one:NAD+ 3-oxidoreductase/delta5-delta-4 isomerase (EC 5.3.3.1), encoded by HSD3B1 or HSD3B2. Rhea 43932; KEGG R01837; MetaNetX MNXR100727.
- 4-androstene-3,17-dione + NADPH + 2 O2 → estrone + formate + 2 H2O + NADP+ in the endoplasmic reticulum. MAR07940, encoded by CYP3A43 or CYP2D6 or CYP3A5 or CYP2C18 or CYP2E1 or CYP2J2 or CYP19A1 or CYP1B1 or CYP2C9 or CYP2C8 or CYP1A1 or CYP1A2 or CYP4B1 or CYP2U1 or CYP3A4 or CYP3A7 or CYP2S1 or CYP4F11 or CYP4Z1 or CYP4F12 or CYP4X1 or CYP4F8 or CYP2B6 or CYP2F1 or CYP2A13 or CYP2A7 or CYP2A6. MetaNetX MNXR102259.
- 4-androstene-3,17-dione + H+ + NADH → NAD+ + testosterone in the endoplasmic reticulum. testosterone:NAD+ 17-oxidoreductase (EC 1.1.1.239), encoded by HSD17B6 or HSD17B2 or HSD17B8. Rhea 14929; KEGG R01836; MetaNetX MNXR100716.
- NADPH + 2 O2 + testosterone → estradiol-17beta + formate + 2 H2O + NADP+ in the endoplasmic reticulum. MAR07941, encoded by CYP3A43 or CYP2D6 or CYP3A5 or CYP2C18 or CYP2E1 or CYP2J2 or CYP19A1 or CYP1B1 or CYP2C9 or CYP2C8 or CYP1A1 or CYP1A2 or CYP4B1 or CYP2U1 or CYP3A4 or CYP3A7 or CYP2S1 or CYP4F11 or CYP4Z1 or CYP4F12 or CYP4X1 or CYP4F8 or CYP2B6 or CYP2F1 or CYP2A13 or CYP2A7 or CYP2A6. MetaNetX MNXR102260.
- H+ + NADPH + O2 + testosterone → 19-hydroxytestosterone + H2O + NADP+ in the endoplasmic reticulum. MAR07957 (EC 1.14.14.1), encoded by CYP3A43 or CYP2D6 or CYP3A5 or CYP2C18 or CYP2E1 or CYP2J2 or CYP19A1 or CYP1B1 or CYP2C9 or CYP2C8 or CYP1A1 or CYP1A2 or CYP4B1 or CYP2U1 or CYP3A4 or CYP3A7 or CYP2C19 or CYP2S1 or CYP4F11 or CYP4Z1 or CYP4F12 or CYP4X1 or CYP4F8 or CYP2B6 or CYP2F1 or CYP2A13 or CYP2A7 or CYP2A6. MetaNetX MNXR102285.
- H+ + NADPH + O2 + testosterone → 6beta-hydroxytestosterone + H2O + NADP+ in the endoplasmic reticulum. MAR07958 (EC 1.14.14.1), encoded by CYP3A7. MetaNetX MNXR102287.
- testosterone + UDP-glucuronate → testosterone glucuronide + UDP in the endoplasmic reticulum. 17beta-hydroxysteroid UDP-glucuronosyltransferase (EC 2.4.1.17), encoded by UGT2B28 or UGT2B7 or UGT2B17 or UGT1A1 or UGT1A8 or UGT1A10. KEGG R02502; MetaNetX MNXR105099.
- 17alpha-hydroxypregnenolone + NAD+ → 17alpha-hydroxyprogesterone + H+ + NADH in the endoplasmic reticulum. 17alpha-Hydroxypregnenolone:NAD+ 3-oxidoreductase (EC 5.3.3.1), encoded by HSD3B1 or HSD3B2. KEGG R03327; MetaNetX MNXR100728.
- 17alpha-hydroxyprogesterone + H+ + NADPH + O2 → 11-deoxycortisol + H2O + NADP+ in the endoplasmic reticulum. MAR07928 (EC 1.14.99.10), encoded by CYP21A2. MetaNetX MNXR102263.
- 17alpha-hydroxyprogesterone + H+ + NADPH + 0.5 O2 → 4-androstene-3,17-dione + acetaldehyde + H2O + NADP+ in the endoplasmic reticulum. MAR07938 (EC 1.14.99.9), encoded by CYP17A1. MetaNetX MNXR102257.
- H2O + pregnenolone sulfate → H+ + pregnenolone + sulfate in the endoplasmic reticulum. Pregnenolone-sulfate sulfohydrolase (EC 3.1.6.2), encoded by STS. KEGG R08942; MetaNetX MNXR104608.
- NAD+ + pregnenolone → H+ + NADH + progesterone in the endoplasmic reticulum. Pregnenolone:NAD+ 3-oxidoreductase (EC 5.3.3.1), encoded by HSD3B1 or HSD3B2. KEGG R02216; MetaNetX MNXR100726.
- H+ + NADPH + O2 + progesterone → 11-deoxycorticosterone + H2O + NADP+ in the endoplasmic reticulum. MAR07932 (EC 1.14.99.10), encoded by CYP21A2. MetaNetX MNXR102262.
- H+ + NADPH + O2 + progesterone → 17alpha-hydroxyprogesterone + H2O + NADP+ in the endoplasmic reticulum. MAR07937 (EC 1.14.99.9), encoded by CYP17A1. MetaNetX MNXR102256.
- cholesterol-sulfate + H2O → cholesterol + H+ + sulfate in the endoplasmic reticulum. Cholesterol-sulfate sulfohydrolase (EC 3.1.6.2), encoded by STS. KEGG R08941; MetaNetX MNXR104607.
- dehydroepiandrosterone sulfate + H2O → dehydroepiandrosterone + H+ + sulfate in the endoplasmic reticulum. 3beta-Hydroxyandrost-5-en-17-one 3-sulfate sulfohydrolase (EC 3.1.6.2), encoded by STS. Rhea 19873; KEGG R03404; MetaNetX MNXR104605.
- androsterone + UDP-glucuronate → androsterone-glucuronide + UDP in the endoplasmic reticulum. UDPglucuronate beta-D-glucuronosyltransferase(acceptor-unspecific) (EC 2.4.1.17), encoded by UGT2B28 or UGT2B7 or UGT2B17 or UGT1A1 or UGT1A8 or UGT1A10. KEGG R02478; MetaNetX MNXR105098.
- androsterone + H+ + NADPH + 1.5 O2 → 16alpha-hydroxydehydroepiandrosterone + 2 H2O + NADP+ in the endoplasmic reticulum. MAR07970 (EC 1.1.1.270), encoded by HSD17B7. MetaNetX MNXR100723.
- 16alpha-hydroxydehydroepiandrosterone + H+ + NADH → 5alpha-androstane-3,17-dione + H2O + NAD+ in the endoplasmic reticulum. MAR07971 (EC 5.3.3.1), encoded by HSD3B1 or HSD3B2. MetaNetX MNXR100729.
- 16alpha-hydroxydehydroepiandrosterone + H+ + NADPH → 5alpha-androstane-3,17-dione + H2O + NADP+ in the endoplasmic reticulum. MAR07972 (EC 5.3.3.1), encoded by HSD3B1 or HSD3B2. MetaNetX MNXR100730.
- 5-alpha-dihydrotestosterone + PAPS → 5alpha-dihydrotestosterone-sulfate + H+ + PAP in the cytosol. MAR07974 (EC 2.8.2.14), encoded by SULT2A1. MetaNetX MNXR95058.
- PAPS + testosterone → H+ + PAP + testosterone sulfate in the cytosol. MAR07978 (EC 2.8.2.14), encoded by SULT2A1. MetaNetX MNXR104957.
- etiocholanolone + UDP-glucuronate → etiocholan-3alpha-ol-17-one 3-glucuronide + UDP in the endoplasmic reticulum. UDPglucuronate beta-D-glucuronosyltransferase(acceptor-unspecific) (EC 2.4.1.17), encoded by UGT1A1 or UGT1A8 or UGT1A10. KEGG R04352; MetaNetX MNXR105103.
- 5-alpha-dihydrotestosterone + UDP-glucuronate → 5alpha-dihydrotestosterone-glucuronide + UDP in the endoplasmic reticulum. MAR07987 (EC 2.4.1.17), encoded by UGT2B28 or UGT2B4 or UGT1A1 or UGT1A8 or UGT1A10. MetaNetX MNXR105105.
- bilirubin + UDP-glucuronate ⇌ bilirubin-monoglucuronoside + UDP in the endoplasmic reticulum. UDP-Glucuronosyltransferase 1-10 Precursor, Microsomal (EC 2.4.1.17), encoded by UGT1A8. PMID 7945246. MetaNetX MNXR96258.
- NADPH + O2 + 17alpha-hydroxyprogesterone → acetate + H2O + NADP+ + 4-androstene-3,17-dione in the mitochondria. MAR02723 (EC 2.4.1.17), encoded by CYP17A1. PMID 10049998, 7578007. MetaNetX MNXR102258.
- H2O + 17alpha-hydroxypregnenolone sulfate ⇌ H+ + sulfate + 17alpha-hydroxypregnenolone in the Golgi apparatus. Steryl-Sulfatase (EC 3.1.6.2), encoded by STS. PMID 10049998, 1606923.
- H2O + cholesterol-sulfate ⇌ cholesterol + H+ + sulfate in the Golgi apparatus. Steryl-Sulfatase (EC 3.1.6.2), encoded by STS. PMID 10049998, 1606923.
- H2O + pregnenolone sulfate ⇌ H+ + sulfate + pregnenolone in the Golgi apparatus. Steryl-Sulfatase (EC 3.1.6.2), encoded by STS. PMID 10049998, 1606923.
- H2O + 17alpha-hydroxypregnenolone sulfate ⇌ H+ + sulfate + 17alpha-hydroxypregnenolone in the lysosome. Steryl-Sulfatase (EC 3.1.6.2), encoded by STS. PMID 10049998, 1606923.
- H2O + cholesterol-sulfate ⇌ cholesterol + H+ + sulfate in the lysosome. Steryl-Sulfatase (EC 3.1.6.2), encoded by STS. PMID 10049998, 1606923.
- H2O + pregnenolone sulfate ⇌ H+ + sulfate + pregnenolone in the lysosome. Steryl-Sulfatase (EC 3.1.6.2), encoded by STS. PMID 10049998, 1606923.
- NADPH + O2 + 17alpha-hydroxypregnenolone → acetate + H2O + NADP+ + dehydroepiandrosterone in the mitochondria. MAR02751 (EC 2.4.1.17), encoded by CYP17A1. PMID 10049998, 7578007. MetaNetX MNXR102255.
- 4-androstene-3,17-dione + H+ + NADPH + O2 → H2O + NADP+ + 19-Hydroxyandrost-4-Ene-3,17-Dione in the cytosol. Hydroxylation of Androst-4-Ene-3, 17-Dione (EC 1.14.14.1), encoded by CYP2D6. PMID 21962087.
- 16alpha-hydroxyestrone + H+ + NADH → estriol + NAD+ in the endoplasmic reticulum. ESTR2r (EC 6.2.1.2), no gene assigned.
- NADP+ + 5alpha-Pregnan-20alpha-ol-3-one → 5alpha-pregnane-3,20-dione + H+ + NADPH in the cytosol. 5alpha-pregnan-20alpha-ol-3-one:NADP+ 20-oxidoreductase, encoded by AKR1C3. PMID 6935192. KEGG R08958.
- NADP+ + 17alpha,20alpha-Dihydroxypregn-4-en-3-one → 17alpha-hydroxyprogesterone + H+ + NADPH in the cytosol. 17alpha,20alpha-Dihydroxypregn-4-en-3-one:NADP+ 20-oxidoreductase, encoded by AKR1C3. PMID 6935192. Rhea 15858, 15857; KEGG R03325.

Genes: ACAA1, EHHADH, HSD17B4, HSD17B10, HADHA, HADH, STS, STARD7, STARD8, STARD13, STAR, STARD9, STARD4, STARD5, STARD6, STARD10, COQ6, CYP2E1, CYP4V2, CYP11A1, AKR1B1, AKR1B10, CYP17A1, CYP21A2, HSD3B1, HSD3B2, CYP11B1, CYP11B2, CYP7B1, SRD5A3, SRD5A1, SRD5A2, AKR1C2, AKR1C1, AKR1C3, AKR1C4, UGT2B10, UGT2A3, UGT2B28, UGT3A1, UGT2B4, UGT1A6, UGT3A2, UGT2B7, UGT2A1, UGT2B15, UGT2B17, UGT2B11, UGT1A5, UGT1A9, UGT1A1, UGT1A8, UGT1A10, UGT1A3, UGT1A7, UGT1A4, TPO, CYP3A43, CYP2D6, CYP3A5, CYP2C18, CYP2J2, CYP19A1, CYP1B1, CYP2C9, CYP2C8, CYP1A1, CYP1A2, CYP4B1, CYP2U1, CYP3A4, CYP3A7, CYP2S1, CYP4F11, CYP4Z1, CYP4F12, CYP4X1, CYP4F8, CYP2B6, CYP2F1, CYP2A13, CYP2A7, CYP2A6, HSD11B1, HSD11B2, HSD17B6, HSD17B2, HSD17B8, CYP2C19, HSD17B1, HSD17B7, HSD17B12, HSD17B11, SULT2A1

Subsystem: Steroid metabolism